KBase model GCF_000294775.2: Phenylalanine, tyrosine and tryptophan biosynthesis
Organism: Cytobacillus oceanisediminis 2691
19 reactions and 20 genes.
The model file names no subsystems; reactions are grouped by the subsystem or pathway that their identifiers have in BiGG, VMH, KEGG or MetaCyc, so a group may be only a fragment of its pathway.

1. ATP:shikimate 3-phosphotransferase (rxn01739_c0), EC 2.7.1.71
   ATP + Shikimate ⇌ ADP + H+ + 3-phosphoshikimate  (cytosol)
   Genes: A361_RS20340
   KEGG R02412

2. Phosphoenolpyruvate:3-phosphoshikimate 5-O-(1-carboxyvinyl)-transferase (rxn02476_c0), EC 2.5.1.19
   Phosphoenolpyruvate + 3-phosphoshikimate ⇌ Phosphate + 5-O--1-Carboxyvinyl-3-phosphoshikimate  (cytosol)
   Genes: A361_RS19425
   KEGG R03460

3. 5-O-(1-Carboxyvinyl)-3-phosphoshikimate phosphate-lyase (chorismate-forming) (rxn01255_c0), EC 4.2.3.5
   5-O--1-Carboxyvinyl-3-phosphoshikimate → Phosphate + Chorismate  (cytosol)
   Genes: A361_RS19450
   KEGG R01714

4. Chorismate pyruvate-lyase (amino-accepting) (rxn00727_c0), EC 4.1.3.27
   L-Glutamine + Chorismate → Pyruvate + L-Glutamate + H+ + Anthranilate  (cytosol)
   Genes: A361_RS00455 and A361_RS18180 and A361_RS18185
   KEGG R00986

5. N-(5-Phospho-D-ribosyl)anthranilate:pyrophosphate phosphoribosyl-transferase (rxn00791_c0), EC 2.4.2.18
   Anthranilate + PRPP → PPi + H+ + N-5-phosphoribosyl-anthranilate  (cytosol)
   Genes: A361_RS18175
   KEGG R01073

6. N-(5-Phospho-beta-D-ribosyl)anthranilate ketol-isomerase (rxn02508_c0), EC 5.3.1.24
   N-5-phosphoribosyl-anthranilate ⇌ 1-(2-carboxyphenylamino)-1-deoxyribulose 5-phosphate  (cytosol)
   Genes: A361_RS18165
   KEGG R03509

7. 1-(2-Carboxyphenylamino)-1-deoxy-D-ribulose-5-phosphate carboxy-lyase(cyclizing) (rxn02507_c0), EC 4.1.1.48
   H+ + 1-(2-carboxyphenylamino)-1-deoxyribulose 5-phosphate → H2O + CO2 + Indoleglycerol phosphate  (cytosol)
   Genes: A361_RS18170
   KEGG R03508

8. (1S,2R)-1-C-(indol-3-yl)glycerol 3-phosphate D-glyceraldehyde-3-phosphate-lyase (rxn01682_c0), EC 4.1.2.8, 4.2.1.20
   Indoleglycerol phosphate ⇌ Glyceraldehyde3-phosphate + indol  (cytosol)
   Genes: A361_RS18155 and A361_RS18160
   KEGG R02340

9. L-serine hydro-lyase (adding indole; L-tryptophan-forming) (rxn00474_c0), EC 4.2.1.122, 4.2.1.20
   L-Serine + indol → H2O + L-Tryptophan  (cytosol)
   Genes: A361_RS18155 and A361_RS18160
   KEGG R00674

10. Chorismate pyruvatemutase (rxn01256_c0), EC 5.4.99.5
   Chorismate → Prephenate  (cytosol)
   Genes: A361_RS19440
   KEGG R01715

11. Prephenate:NAD+ oxidoreductase(decarboxylating) (rxn01268_c0), EC 1.3.1.12
   NAD + Prephenate → NADH + CO2 + p-hydroxyphenylpyruvate  (cytosol)
   Genes: A361_RS19430
   KEGG R01728

12. Prephenate:NADP+ oxidoreductase(decarboxylating) (rxn01269_c0), EC 1.3.1.13
   NADP + Prephenate → NADPH + CO2 + p-hydroxyphenylpyruvate  (cytosol)
   Genes: A361_RS19430
   KEGG R01730

13. prephenate hydro-lyase (decarboxylating; phenylpyruvate-forming) (rxn01000_c0), EC 4.2.1.51, 4.2.1.91
   H+ + Prephenate → H2O + CO2 + Phenylpyruvate  (cytosol)
   Genes: A361_RS21630
   KEGG R01373

14. L-arogenate:2-oxoglutarate aminotransferase (rxn01270_c0), EC 2.6.1.57, 2.6.1.78
   Oxaloacetate + Pretyrosine ⇌ L-Aspartate + Prephenate  (cytosol)
   Genes: A361_RS12150 and A361_RS19435
   KEGG R01731

15. chorismate pyruvate-lyase (amino-accepting; anthranilate-forming) (rxn00726_c0), EC 4.1.3.27
   NH3 + Chorismate → H2O + Pyruvate + H+ + Anthranilate  (cytosol)
   Genes: A361_RS00455 and A361_RS18180 and A361_RS18185
   KEGG R00985

16. Shikimate:NADP+ 3-oxidoreductase (rxn01740_c0), EC 1.1.1.25, 1.1.1.282
   NADP + Shikimate ⇌ NADPH + H+ + 3-Dehydroshikimate  (cytosol)
   Genes: A361_RS21280
   KEGG R02413

17. Phosphoenolpyruvate:D-erythrose-4-phosphate C-(1-carboxyvinyl)transferase (phosphate hydrolysing, 2-carboxy-2-oxoethyl-forming) (rxn01332_c0), EC 2.5.1.54, 4.1.2.15
   H2O + Phosphoenolpyruvate + D-Erythrose4-phosphate → Phosphate + DAHP  (cytosol)
   Genes: A361_RS22475
   KEGG R01826

18. 2-Dehydro-3-deoxy-D-arabino-heptonate 7-phosphate phosphate-lyase (cyclyzing) (rxn02212_c0), EC 4.2.3.4
   DAHP → Phosphate + 5-Dehydroquinate  (cytosol)
   Genes: A361_RS19445
   KEGG R03083

19. 3-Dehydroquinate hydro-lyase (rxn02213_c0), EC 4.2.1.10
   5-Dehydroquinate → H2O + 3-Dehydroshikimate  (cytosol)
   Genes: A361_RS20265
   KEGG R03084

Genes: A361_RS18155, A361_RS18160, A361_RS20340, A361_RS19430, A361_RS19445, A361_RS00455, A361_RS18180, A361_RS18185, A361_RS19440, A361_RS21280, A361_RS21630, A361_RS19450, A361_RS12150, A361_RS19435, A361_RS18165, A361_RS18175, A361_RS19425, A361_RS20265, A361_RS22475, A361_RS18170